A KEGG organism pathway
Organism: Geobacter metallireducens (Prokaryotes > Bacteria > Thermodesulfobacteriota > Geobacter) (part 2 of 7)
Genes are placed on KEGG's reference pathway by orthology. The organism may not use every step.

## Reaction sequence 9
7. meso-2,6-Diaminoheptanedioate <=> L-Lysine. meso-2,6-Diaminoheptanedioate <=> L-Lysine + CO2 (R00451, EC 4.1.1.20). Catalysed by diaminopimelate decarboxylase: lysA (Gmet_0219), Gmet_2019.

## Reaction sequence 10
1. L-Glutamyl-tRNA(Glu) <=> (S)-4-Amino-5-oxopentanoate. L-Glutamyl-tRNA(Glu) + NADPH + H+ <=> (S)-4-Amino-5-oxopentanoate + tRNA(Glu) + NADP+ (R04109, EC 1.2.1.70). Catalysed by glutamyl-tRNA reductase: hemA (Gmet_3233).
2. (S)-4-Amino-5-oxopentanoate <=> 5-Aminolevulinate. 5-Aminolevulinate <=> (S)-4-Amino-5-oxopentanoate (R02272, EC 5.4.3.8). Catalysed by glutamate-1-semialdehyde 2,1-aminomutase: hemL (Gmet_3356).
3. 5-Aminolevulinate <=> Porphobilinogen. 2 5-Aminolevulinate <=> Porphobilinogen + 2 H2O (R00036, EC 4.2.1.24). Catalysed by porphobilinogen synthase: hemB (Gmet_0189).
4. Porphobilinogen <=> Hydroxymethylbilane. 4 Porphobilinogen + H2O <=> Hydroxymethylbilane + 4 Ammonia (R00084, EC 2.5.1.61). Catalysed by hydroxymethylbilane synthase: hemC (Gmet_3234).
5. Hydroxymethylbilane <=> Uroporphyrinogen III. Hydroxymethylbilane <=> Uroporphyrinogen III + H2O (R03165, EC 4.2.1.75). Catalysed by uroporphyrinogen III methyltransferase / synthase: hemD (Gmet_3235).
6. Uroporphyrinogen III <=> Precorrin 2. 2 S-Adenosyl-L-methionine + Uroporphyrinogen III <=> 2 S-Adenosyl-L-homocysteine + Precorrin 2 (R03194, EC 2.1.1.107). Catalysed by uroporphyrinogen III methyltransferase / synthase: hemD.
7. Precorrin 2 <=> Sirohydrochlorin. Precorrin 2 + NAD+ <=> Sirohydrochlorin + NADH + H+ (R03947, EC 1.3.1.76). Catalysed by precorrin-2 dehydrogenase: cysG (Gmet_3231).
8. Sirohydrochlorin <=> Siroheme. Siroheme + 2 H+ <=> Fe2+ + Sirohydrochlorin (R02864, EC 4.99.1.4). Catalysed by sirohydrochlorin ferrochelatase: cbiX (Gmet_0476).

## Reaction sequence 11
1. Phosphoenolpyruvate + D-Erythrose 4-phosphate <=> 2-Dehydro-3-deoxy-D-arabino-heptonate 7-phosphate. Phosphoenolpyruvate + D-Erythrose 4-phosphate + H2O <=> 2-Dehydro-3-deoxy-D-arabino-heptonate 7-phosphate + Orthophosphate (R01826, EC 2.5.1.54). Catalysed by 3-deoxy-7-phosphoheptulonate synthase: aroF (Gmet_2375); 3-deoxy-7-phosphoheptulonate synthase: aroG-1 (Gmet_0024), aroG-2 (Gmet_0346).
2. 2-Dehydro-3-deoxy-D-arabino-heptonate 7-phosphate <=> 3-Dehydroquinate. 2-Dehydro-3-deoxy-D-arabino-heptonate 7-phosphate <=> 3-Dehydroquinate + Orthophosphate (R03083, EC 4.2.3.4). Catalysed by 3-dehydroquinate synthase: aroB (Gmet_0978).
3. 3-Dehydroquinate <=> 3-Dehydroshikimate. 3-Dehydroquinate <=> 3-Dehydroshikimate + H2O (R03084, EC 4.2.1.10). Catalysed by 3-dehydroquinate dehydratase II: aroQ (Gmet_0981).
4. 3-Dehydroshikimate <=> Shikimate. Shikimate + NADP+ <=> 3-Dehydroshikimate + NADPH + H+ (R02413, EC 1.1.1.25). Catalysed by shikimate dehydrogenase: aroE (Gmet_1392).
5. Shikimate <=> Shikimate 3-phosphate. ATP + Shikimate <=> ADP + Shikimate 3-phosphate (R02412, EC 2.7.1.71). Catalysed by shikimate kinase: aroK (Gmet_0977).
6. Shikimate 3-phosphate <=> 5-O-(1-Carboxyvinyl)-3-phosphoshikimate. Phosphoenolpyruvate + Shikimate 3-phosphate <=> Orthophosphate + 5-O-(1-Carboxyvinyl)-3-phosphoshikimate (R03460, EC 2.5.1.19). Catalysed by 3-phosphoshikimate 1-carboxyvinyltransferase: aroA (Gmet_0864).
7. 5-O-(1-Carboxyvinyl)-3-phosphoshikimate <=> Chorismate. 5-O-(1-Carboxyvinyl)-3-phosphoshikimate <=> Chorismate + Orthophosphate (R01714, EC 4.2.3.5). Catalysed by chorismate synthase: aroC (Gmet_0976).

## Reaction sequence 12
1. D-Fructose 6-phosphate <=> D-Glucosamine 6-phosphate. L-Glutamine + D-Fructose 6-phosphate <=> L-Glutamate + D-Glucosamine 6-phosphate (R00768, EC 2.6.1.16). Catalysed by glutamine---fructose-6-phosphate transaminase (isomerizing): glmS-1 (Gmet_0104), glmS-2 (Gmet_1487).
2. D-Glucosamine 6-phosphate <=> alpha-D-Glucosamine 1-phosphate. alpha-D-Glucosamine 1-phosphate <=> D-Glucosamine 6-phosphate (R02060, EC 5.4.2.10). Catalysed by phosphoglucosamine mutase: glmM (Gmet_1886).
3. alpha-D-Glucosamine 1-phosphate <=> N-Acetyl-alpha-D-glucosamine 1-phosphate. Acetyl-CoA + alpha-D-Glucosamine 1-phosphate <=> CoA + N-Acetyl-alpha-D-glucosamine 1-phosphate (R05332, EC 2.3.1.157). Catalysed by bifunctional UDP-N-acetylglucosamine pyrophosphorylase / glucosamine-1-phosphate N-acetyltransferase: glmU (Gmet_0103).
4. N-Acetyl-alpha-D-glucosamine 1-phosphate <=> UDP-N-acetyl-alpha-D-glucosamine. UTP + N-Acetyl-alpha-D-glucosamine 1-phosphate <=> Diphosphate + UDP-N-acetyl-alpha-D-glucosamine (R00416, EC 2.7.7.23). Catalysed by bifunctional UDP-N-acetylglucosamine pyrophosphorylase / glucosamine-1-phosphate N-acetyltransferase: glmU.
5. UDP-N-acetyl-alpha-D-glucosamine <=> UDP-N-acetyl-3-(1-carboxyvinyl)-D-glucosamine. Phosphoenolpyruvate + UDP-N-acetyl-alpha-D-glucosamine <=> UDP-N-acetyl-3-(1-carboxyvinyl)-D-glucosamine + Orthophosphate (R00660, EC 2.5.1.7). Catalysed by UDP-N-acetylglucosamine 1-carboxyvinyltransferase: murA (Gmet_0382).
6. UDP-N-acetyl-3-(1-carboxyvinyl)-D-glucosamine <=> UDP-N-acetylmuramate. UDP-N-acetylmuramate + NAD+ <=> UDP-N-acetyl-3-(1-carboxyvinyl)-D-glucosamine + NADH + H+ (R03191, EC 1.3.1.98). Catalysed by UDP-N-acetylmuramate dehydrogenase: murB (Gmet_0414). Alternatively: UDP-N-acetylmuramate + NADP+ <=> UDP-N-acetyl-3-(1-carboxyvinyl)-D-glucosamine + NADPH + H+ (R03192, EC 1.3.1.98). Catalysed by UDP-N-acetylmuramate dehydrogenase: murB.

## Reaction sequence 13
1. Chorismate <=> Anthranilate. Chorismate + Ammonia <=> Anthranilate + Pyruvate + H2O (R00985, EC 4.1.3.27). Catalysed by anthranilate synthase component I: trpE (Gmet_2497); anthranilate synthase component II: trpG (Gmet_2496). Alternatively: Chorismate + L-Glutamine <=> Anthranilate + Pyruvate + L-Glutamate (R00986, EC 4.1.3.27). Catalysed by anthranilate synthase component I: trpE; anthranilate synthase component II: trpG.
2. Anthranilate <=> N-(5-Phospho-D-ribosyl)anthranilate. N-(5-Phospho-D-ribosyl)anthranilate + Diphosphate <=> Anthranilate + 5-Phospho-alpha-D-ribose 1-diphosphate (R01073, EC 2.4.2.18). Catalysed by anthranilate phosphoribosyltransferase: trpD (Gmet_2495).
3. N-(5-Phospho-D-ribosyl)anthranilate <=> 1-(2-Carboxyphenylamino)-1-deoxy-D-ribulose 5-phosphate (R03509, EC 5.3.1.24). Catalysed by phosphoribosylanthranilate isomerase: trpF (Gmet_2492).
4. 1-(2-Carboxyphenylamino)-1-deoxy-D-ribulose 5-phosphate <=> Indoleglycerol phosphate. 1-(2-Carboxyphenylamino)-1-deoxy-D-ribulose 5-phosphate <=> Indoleglycerol phosphate + CO2 + H2O (R03508, EC 4.1.1.48). Catalysed by indole-3-glycerol phosphate synthase: trpC (Gmet_2494).
5. Indoleglycerol phosphate <=> L-Tryptophan. L-Serine + Indoleglycerol phosphate <=> L-Tryptophan + D-Glyceraldehyde 3-phosphate + H2O (R02722, EC 4.2.1.20). Catalysed by tryptophan synthase alpha chain: trpA (Gmet_2477); tryptophan synthase beta chain: trpB1 (Gmet_2482); tryptophan synthase beta chain: trpB2 (Gmet_2493).

## Reaction sequence 14
1. Chorismate <=> 3-[(1-Carboxyvinyl)oxy]benzoate. Chorismate <=> 3-[(1-Carboxyvinyl)oxy]benzoate + H2O (R10666, EC 4.2.1.151). Catalysed by chorismate dehydratase: mqnA (Gmet_0986).
2. 3-[(1-Carboxyvinyl)oxy]benzoate <=> 6-Amino-6-deoxyfutalosine. S-Adenosyl-L-methionine + 3-[(1-Carboxyvinyl)oxy]benzoate + H2O <=> 6-Amino-6-deoxyfutalosine + L-Methionine + HCO3- (R10667, EC 2.5.1.120). Catalysed by aminodeoxyfutalosine synthase: mqnC-2 (Gmet_3391).
3. 6-Amino-6-deoxyfutalosine <=> Futalosine. 6-Amino-6-deoxyfutalosine + H2O <=> Futalosine + Ammonia (R10695, EC 3.5.4.40). Catalysed by aminodeoxyfutalosine deaminase: Gmet_1645.
4. Futalosine <=> Dehypoxanthine futalosine. Futalosine + H2O <=> Dehypoxanthine futalosine + Hypoxanthine (R08587, EC 3.2.2.26). Catalysed by futalosine hydrolase: mqnB (Gmet_3381).
5. Dehypoxanthine futalosine <=> Cyclic dehypoxanthine futalosine. Dehypoxanthine futalosine + S-Adenosyl-L-methionine <=> Cyclic dehypoxanthine futalosine + 5'-Deoxyadenosine + L-Methionine (R08588, EC 1.21.98.1). Catalysed by cyclic dehypoxanthinyl futalosine synthase: mqnC-1 (Gmet_3390).
6. Cyclic dehypoxanthine futalosine <=> 1,4-Dihydroxy-6-naphthoate. Cyclic dehypoxanthine futalosine <=> 1,4-Dihydroxy-6-naphthoate + Glycerone (R08589, EC 4.1.99.29). Catalysed by 5,8-dihydroxy-2-naphthoate synthase: mqnD (Gmet_3380).

## Reaction sequence 15
1. L-Glutamate <=> N-Acetyl-L-glutamate. Acetyl-CoA + L-Glutamate <=> CoA + N-Acetyl-L-glutamate (R00259, EC 2.3.1.1). Catalysed by amino-acid N-acetyltransferase: argA (Gmet_0946); glutamate N-acetyltransferase / amino-acid N-acetyltransferase: argJ (Gmet_0952).
2. N-Acetyl-L-glutamate <=> N-Acetyl-L-glutamate 5-phosphate. ATP + N-Acetyl-L-glutamate <=> ADP + N-Acetyl-L-glutamate 5-phosphate (R02649, EC 2.7.2.8). Catalysed by acetylglutamate kinase: argB (Gmet_0203).
3. N-Acetyl-L-glutamate 5-phosphate <=> N-Acetyl-L-glutamate 5-semialdehyde. N-Acetyl-L-glutamate 5-semialdehyde + Orthophosphate + NADP+ <=> N-Acetyl-L-glutamate 5-phosphate + NADPH + H+ (R03443, EC 1.2.1.38). Catalysed by N-acetyl-gamma-glutamyl-phosphate reductase: argC (Gmet_0608).
4. N-Acetyl-L-glutamate 5-semialdehyde <=> N-Acetylornithine. N-Acetylornithine + 2-Oxoglutarate <=> N-Acetyl-L-glutamate 5-semialdehyde + L-Glutamate (R02283, EC 2.6.1.11). Catalysed by acetylornithine/N-succinyldiaminopimelate aminotransferase: argD (Gmet_0204).
5. N-Acetylornithine <=> L-Ornithine. N-Acetylornithine + L-Glutamate <=> L-Ornithine + N-Acetyl-L-glutamate (R02282, EC 2.3.1.35). Catalysed by glutamate N-acetyltransferase / amino-acid N-acetyltransferase: argJ.

## Reaction sequence 16
1. IMP <=> Xanthosine 5'-phosphate. IMP + NAD+ + H2O <=> Xanthosine 5'-phosphate + NADH + H+ (R01130, EC 1.1.1.205). Catalysed by IMP dehydrogenase: guaB (Gmet_2293).
2. Xanthosine 5'-phosphate <=> GMP. ATP + Xanthosine 5'-phosphate + Ammonia <=> AMP + Diphosphate + GMP (R01230, EC 6.3.5.2). Catalysed by GMP synthase (glutamine-hydrolysing): guaA (Gmet_2292). Alternatively: ATP + Xanthosine 5'-phosphate + L-Glutamine + H2O <=> AMP + Diphosphate + GMP + L-Glutamate (R01231, EC 6.3.5.2). Catalysed by GMP synthase (glutamine-hydrolysing): guaA.
3. GMP <=> GDP. ATP + GMP <=> ADP + GDP (R00332, EC 2.7.4.8). Catalysed by guanylate kinase: gmk (Gmet_2327).
4. GDP <=> GTP. ATP + GDP <=> ADP + GTP (R00330, EC 2.7.4.6). Catalysed by nucleoside-diphosphate kinase: ndk (Gmet_2686).

## Reaction sequence 17
1. UMP <=> UDP. ATP + UMP <=> ADP + UDP (R00158, EC 2.7.4.22). Catalysed by uridylate kinase: pyrH (Gmet_1252).
2. UDP <=> UTP. ATP + UDP <=> ADP + UTP (R00156, EC 2.7.4.6). Catalysed by nucleoside-diphosphate kinase: ndk.
3. UTP <=> CTP. ATP + UTP + Ammonia <=> ADP + Orthophosphate + CTP (R00571, EC 6.3.4.2). Catalysed by CTP synthase: pyrG (Gmet_1276). Alternatively: ATP + UTP + L-Glutamine + H2O <=> ADP + Orthophosphate + CTP + L-Glutamate (R00573, EC 6.3.4.2). Catalysed by CTP synthase: pyrG.
4. CTP <=> CDP. ATP + CDP <=> ADP + CTP (R00570, EC 2.7.4.6). Catalysed by nucleoside-diphosphate kinase: ndk.

## Reaction sequence 18
1. L-Aspartate <=> Iminoaspartate. L-Aspartate + Oxygen <=> Iminoaspartate + Hydrogen peroxide (R00481, EC 1.4.3.16). Catalysed by L-aspartate oxidase: nadB (Gmet_1954).
2. Iminoaspartate <=> Quinolinate. Quinolinate + 2 H2O + Orthophosphate <=> Iminoaspartate + Glycerone phosphate (R04292, EC 2.5.1.72). Catalysed by quinolinate synthase: nadA (Gmet_3544).
3. Quinolinate <=> Nicotinate D-ribonucleotide. Nicotinate D-ribonucleotide + Diphosphate + CO2 <=> Quinolinate + 5-Phospho-alpha-D-ribose 1-diphosphate (R03348, EC 2.4.2.19). Catalysed by nicotinate-nucleotide pyrophosphorylase (carboxylating): nadC (Gmet_1988).
4. Nicotinate D-ribonucleotide <=> Deamino-NAD+. ATP + Nicotinate D-ribonucleotide <=> Diphosphate + Deamino-NAD+ (R03005, EC 2.7.7.18). Catalysed by nicotinate-nucleotide adenylyltransferase: nadD (Gmet_3200).
5. Deamino-NAD+ <=> NAD+. ATP + Deamino-NAD+ + Ammonia <=> AMP + Diphosphate + NAD+ (R00189, EC 6.3.1.5). Catalysed by NAD+ synthase: nadE (Gmet_2862).

## Reaction sequence 19
1. Pantothenate <=> D-4'-Phosphopantothenate. ATP + Pantothenate <=> ADP + D-4'-Phosphopantothenate (R03018, EC 2.7.1.33). Catalysed by type III pantothenate kinase: coaX (Gmet_1986).
2. D-4'-Phosphopantothenate <=> (R)-4'-Phosphopantothenoyl-L-cysteine. CTP + D-4'-Phosphopantothenate + L-Cysteine <=> CMP + Diphosphate + (R)-4'-Phosphopantothenoyl-L-cysteine (R04231, EC 6.3.2.5). Catalysed by phosphopantothenoylcysteine decarboxylase / phosphopantothenate---cysteine ligase: coaBC (Gmet_2673).
3. (R)-4'-Phosphopantothenoyl-L-cysteine <=> Pantetheine 4'-phosphate. (R)-4'-Phosphopantothenoyl-L-cysteine <=> Pantetheine 4'-phosphate + CO2 (R03269, EC 4.1.1.36). Catalysed by phosphopantothenoylcysteine decarboxylase / phosphopantothenate---cysteine ligase: coaBC.
4. Pantetheine 4'-phosphate <=> Dephospho-CoA. ATP + Pantetheine 4'-phosphate <=> Diphosphate + Dephospho-CoA (R03035, EC 2.7.7.3). Catalysed by pantetheine-phosphate adenylyltransferase: coaD (Gmet_1759).
5. Dephospho-CoA <=> CoA. ATP + Dephospho-CoA <=> ADP + CoA (R00130, EC 2.7.1.24). Catalysed by dephospho-CoA kinase: Gmet_3026.

## Reaction sequence 20
1. D-Fructose 6-phosphate <=> D-Mannose 6-phosphate. D-Mannose 6-phosphate <=> D-Fructose 6-phosphate (R00772, EC 5.3.1.8). Catalysed by mannose-6-phosphate isomerase: Gmet_2471.
2. D-Mannose 6-phosphate <=> D-Mannose 1-phosphate (R01818, EC 5.4.2.8). Catalysed by mannose-1-phosphate guanylyltransferase / phosphomannomutase: Gmet_3178.
3. D-Mannose 1-phosphate <=> GDP-mannose. GTP + D-Mannose 1-phosphate <=> Diphosphate + GDP-mannose (R00885, EC 2.7.7.13). Catalysed by mannose-1-phosphate guanylyltransferase: Gmet_1104; mannose-1-phosphate guanylyltransferase / phosphomannomutase: Gmet_3178.
4. GDP-mannose <=> GDP-4-dehydro-6-deoxy-D-mannose. GDP-mannose <=> GDP-4-dehydro-6-deoxy-D-mannose + H2O (R00888, EC 4.2.1.47). Catalysed by GDPmannose 4,6-dehydratase: gmd-1 (Gmet_1311), gmd-2 (Gmet_1488).
5. GDP-4-dehydro-6-deoxy-D-mannose <=> GDP-4-amino-4,6-dideoxy-alpha-D-mannose. GDP-4-amino-4,6-dideoxy-alpha-D-mannose + 2-Oxoglutarate <=> GDP-4-dehydro-6-deoxy-D-mannose + L-Glutamate (R10460, EC 2.6.1.102). Catalysed by perosamine synthetase: Gmet_2016.

## Reaction sequence 21
1. IMP <=> N6-(1,2-Dicarboxyethyl)-AMP. GTP + IMP + L-Aspartate <=> GDP + Orthophosphate + N6-(1,2-Dicarboxyethyl)-AMP (R01135, EC 6.3.4.4). Catalysed by adenylosuccinate synthase: purA (Gmet_3260).
2. N6-(1,2-Dicarboxyethyl)-AMP <=> AMP. N6-(1,2-Dicarboxyethyl)-AMP <=> Fumarate + AMP (R01083, EC 4.3.2.2). Catalysed by adenylosuccinate lyase: purB (Gmet_1943).
3. AMP <=> ADP. ATP + AMP <=> 2 ADP (R00127, EC 2.7.4.3). Catalysed by adenylate kinase: adk (Gmet_0647).
4. ADP <=> ATP. ATP + NDP <=> ADP + Nucleoside triphosphate (R00331, EC 2.7.4.6). Catalysed by nucleoside-diphosphate kinase: ndk.

## Reaction sequence 22
1. D-Ribulose 5-phosphate <=> D-Arabinose 5-phosphate. D-Arabinose 5-phosphate <=> D-Ribulose 5-phosphate (R01530, EC 5.3.1.13). Catalysed by arabinose-5-phosphate isomerase: kdsD (Gmet_1278).
2. D-Arabinose 5-phosphate <=> 3-Deoxy-D-manno-octulosonate 8-phosphate. 3-Deoxy-D-manno-octulosonate 8-phosphate + Orthophosphate <=> Phosphoenolpyruvate + D-Arabinose 5-phosphate + H2O (R03254, EC 2.5.1.55). Catalysed by 2-dehydro-3-deoxyphosphooctonate aldolase (KDO 8-P synthase): kdsA (Gmet_1277).
3. 3-Deoxy-D-manno-octulosonate 8-phosphate <=> 3-Deoxy-D-manno-octulosonate. 3-Deoxy-D-manno-octulosonate 8-phosphate + H2O <=> 3-Deoxy-D-manno-octulosonate + Orthophosphate (R03350, EC 3.1.3.45). Catalysed by 3-deoxy-D-manno-octulosonate 8-phosphate phosphatase (KDO 8-P phosphatase): kdsC (Gmet_1279).
4. 3-Deoxy-D-manno-octulosonate <=> CMP-3-deoxy-D-manno-octulosonate. CTP + 3-Deoxy-D-manno-octulosonate <=> Diphosphate + CMP-3-deoxy-D-manno-octulosonate (R03351, EC 2.7.7.38). Catalysed by 3-deoxy-manno-octulosonate cytidylyltransferase (CMP-KDO synthetase): kdsB (Gmet_1275).

## Reaction sequence 23
1. Glycine + Lipoylprotein <=> [Protein]-S8-aminomethyldihydrolipoyllysine + CO2 (R03425, EC 1.4.4.2). Catalysed by glycine cleavage system P protein (glycine dehydrogenase) subunit 1: gcvP1 (Gmet_3153); glycine cleavage system P protein (glycine dehydrogenase) subunit 2: gcvP2 (Gmet_3152).
2. [Protein]-S8-aminomethyldihydrolipoyllysine + Tetrahydrofolate <=> Dihydrolipoylprotein + 5,10-Methylenetetrahydrofolate + Ammonia (R04125, EC 2.1.2.10). Catalysed by glycine cleavage system T protein (aminomethyltransferase): gcvT (Gmet_3155).
3. Dihydrolipoylprotein <=> Lipoylprotein. Dihydrolipoylprotein + NAD+ <=> Lipoylprotein + NADH + H+ (R03815, EC 1.8.1.4). Catalysed by dihydrolipoyl dehydrogenase: lpdA-2, lpdA-1.
4. From the substrate of step 2: Glycine + Tetrahydrofolate <=> Ammonia + 5,10-Methylenetetrahydrofolate. Glycine + Tetrahydrofolate + NAD+ <=> 5,10-Methylenetetrahydrofolate + Ammonia + CO2 + NADH + H+ (R01221, EC 1.4.1.27). Catalysed by glycine cleavage system P protein (glycine dehydrogenase) subunit 1: gcvP1; glycine cleavage system P protein (glycine dehydrogenase) subunit 2: gcvP2; dihydrolipoyl dehydrogenase: lpdA-2, lpdA-1; glycine cleavage system T protein (aminomethyltransferase): gcvT; glycine cleavage system H protein: larG (Gmet_0985), gcvH (Gmet_3154).

## Reaction sequence 24
1. 3-Methyl-2-oxobutanoic acid + Acetyl-CoA <=> alpha-Isopropylmalate. alpha-Isopropylmalate + CoA <=> Acetyl-CoA + 3-Methyl-2-oxobutanoic acid + H2O (R01213, EC 2.3.3.13). Catalysed by 2-isopropylmalate synthase: leuA (Gmet_1265), cimA (Gmet_1879).
2. alpha-Isopropylmalate => (2R,3S)-3-Isopropylmalate. alpha-Isopropylmalate <=> 2-Isopropylmaleate + H2O (R03968, EC 4.2.1.33). Catalysed by 3-isopropylmalate/(R)-2-methylmalate dehydratase large subunit: leuC (Gmet_1268); 3-isopropylmalate/(R)-2-methylmalate dehydratase small subunit: leuD (Gmet_1269). Then: (2R,3S)-3-Isopropylmalate <=> 2-Isopropylmaleate + H2O (R04001, EC 4.2.1.33). Catalysed by 3-isopropylmalate/(R)-2-methylmalate dehydratase large subunit: leuC; 3-isopropylmalate/(R)-2-methylmalate dehydratase small subunit: leuD.
3. (2R,3S)-3-Isopropylmalate <=> 4-Methyl-2-oxopentanoate. (2R,3S)-3-Isopropylmalate + NAD+ <=> (2S)-2-Isopropyl-3-oxosuccinate + NADH + H+ (R04426, EC 1.1.1.85). Catalysed by 3-isopropylmalate dehydrogenase: leuB (Gmet_0602). Then: 4-Methyl-2-oxopentanoate + CO2 <=> (2S)-2-Isopropyl-3-oxosuccinate (R01652). Non-enzymatic.

## Reaction sequence 25 (genes listed for only part of it)
1. Acetyl-CoA <=> Malonyl-CoA. ATP + Acetyl-CoA + HCO3- <=> ADP + Orthophosphate + Malonyl-CoA (R00742, EC 6.4.1.2). Catalysed by acetyl-CoA carboxylase, biotin carboxylase subunit: accC (Gmet_0984); acetyl-CoA carboxylase carboxyl transferase subunit alpha: accA (Gmet_1216); acetyl-CoA carboxylase carboxyl transferase subunit beta: accD (Gmet_2476); acetyl-CoA carboxylase biotin carboxyl carrier protein: accB (Gmet_0983).
2. Malonyl-CoA <=> Malonyl-[acyl-carrier protein]. Malonyl-CoA + Acyl-carrier protein <=> CoA + Malonyl-[acyl-carrier protein] (R01626, EC 2.3.1.39). Catalysed by [acyl-carrier-protein] S-malonyltransferase: fabD-2 (Gmet_1600), fabD-1 (Gmet_1691).
3. From the substrate of step 1: Acetyl-CoA <=> Acetyl-[acyl-carrier protein]. Reaction R01624. No gene is listed for this step.
4. Acetyl-[acyl-carrier protein] + Malonyl-[acyl-carrier protein] <=> Acetoacetyl-[acp]. Reaction R04355 (Gmet_0287, fabF-2, fabF-1, Gmet_1696), as in step 1 of reaction sequence 1.
  Alternative to steps 3-4: Acetyl-CoA + Malonyl-[acyl-carrier protein] <=> Acetoacetyl-[acp]. Acetyl-CoA + Malonyl-[acyl-carrier protein] <=> Acetoacetyl-[acp] + CoA + CO2 (R10707, EC 2.3.1.180). Catalysed by 3-oxoacyl-[acyl-carrier-protein] synthase III: fabH-2 (Gmet_1599), fabH-1 (Gmet_3272).

## Reaction sequence 26
1. Pyruvate + Thiamin diphosphate => 2-(alpha-Hydroxyethyl)thiamine diphosphate. Pyruvate + Thiamin diphosphate <=> 2-(alpha-Hydroxyethyl)thiamine diphosphate + CO2 (R00014, EC 1.2.4.1, 2.2.1.6). Catalysed by pyruvate dehydrogenase E1 component subunit alpha: bkdA (Gmet_2509), pdhA (Gmet_2760); pyruvate dehydrogenase E1 component subunit beta: bkdB (Gmet_2510), pdhB (Gmet_2753); acetolactate synthase I/II/III large subunit: ilvB; acetolactate synthase I/III small subunit: ilvN.
2. 2-(alpha-Hydroxyethyl)thiamine diphosphate + Enzyme N6-(lipoyl)lysine <=> [Dihydrolipoyllysine-residue acetyltransferase] S-acetyldihydrolipoyllysine + Thiamin diphosphate (R03270, EC 1.2.4.1). Catalysed by pyruvate dehydrogenase E1 component subunit alpha: bkdA, pdhA; pyruvate dehydrogenase E1 component subunit beta: bkdB, pdhB.
3. [Dihydrolipoyllysine-residue acetyltransferase] S-acetyldihydrolipoyllysine => Acetyl-CoA + Enzyme N6-(dihydrolipoyl)lysine. Acetyl-CoA + Enzyme N6-(dihydrolipoyl)lysine <=> CoA + [Dihydrolipoyllysine-residue acetyltransferase] S-acetyldihydrolipoyllysine (R02569, EC 2.3.1.12). Catalysed by pyruvate dehydrogenase E2 component (dihydrolipoyllysine-residue acetyltransferase): bkdF (Gmet_2511), aceF (Gmet_2752).
  Alternative to steps 1-3: Pyruvate <=> Acetyl-CoA. Pyruvate + CoA + NAD+ <=> Acetyl-CoA + CO2 + NADH + H+ (R00209, EC 1.2.1.104). Catalysed by pyruvate dehydrogenase E1 component subunit alpha: bkdA, pdhA; pyruvate dehydrogenase E1 component subunit beta: bkdB, pdhB; dihydrolipoyl dehydrogenase: lpdA-2, lpdA-1; pyruvate dehydrogenase E2 component (dihydrolipoyllysine-residue acetyltransferase): bkdF, aceF. Alternatively: 2 Reduced ferredoxin + Acetyl-CoA + CO2 + 2 H+ <=> 2 Oxidized ferredoxin + Pyruvate + CoA (R01196, EC 1.2.7.1, 1.2.7.11). Catalysed by 2-oxoglutarate/2-oxoacid ferredoxin oxidoreductase subunit alpha: vorA, korA; 2-oxoglutarate/2-oxoacid ferredoxin oxidoreductase subunit beta: vorB, korB; pyruvate-ferredoxin/flavodoxin oxidoreductase: por (Gmet_3419). Alternatively: Pyruvate + CoA + Oxidized flavodoxin <=> Acetyl-CoA + CO2 + Reduced flavodoxin (R10866, EC 1.2.8.1). Catalysed by pyruvate-ferredoxin/flavodoxin oxidoreductase: por.
4. Enzyme N6-(dihydrolipoyl)lysine <=> Enzyme N6-(lipoyl)lysine. Reaction R07618 (lpdA-2, lpdA-1), as in step 6 of reaction sequence 2.

## Reaction sequence 27
1. D-Glucose 1-phosphate <=> dTDP-glucose. dTTP + D-Glucose 1-phosphate <=> Diphosphate + dTDP-glucose (R02328, EC 2.7.7.24). Catalysed by glucose-1-phosphate thymidylyltransferase: rmlA (Gmet_0924).
2. dTDP-glucose <=> dTDP-4-oxo-6-deoxy-D-glucose. dTDP-glucose <=> dTDP-4-oxo-6-deoxy-D-glucose + H2O (R06513, EC 4.2.1.46). Catalysed by dTDP-glucose 4,6-dehydratase: rmlB (Gmet_2473).
3. dTDP-4-oxo-6-deoxy-D-glucose <=> dTDP-4-dehydro-beta-L-rhamnose (R06514, EC 5.1.3.13). Catalysed by dTDP-4-dehydrorhamnose 3,5-epimerase: Gmet_0925.
4. dTDP-4-dehydro-beta-L-rhamnose <=> dTDP-L-rhamnose. dTDP-L-rhamnose + NADP+ <=> dTDP-4-dehydro-beta-L-rhamnose + NADPH + H+ (R02777, EC 1.1.1.133). Catalysed by dTDP-4-dehydrorhamnose reductase: rmlD (Gmet_2472).

## Reaction sequence 28
1. Octanoyl-[acp] <=> [Lipoyl-carrier protein E2]-N6-octanoyl-L-lysine. Octanoyl-[acp] + Lipoyl-carrier protein E2 <=> [Lipoyl-carrier protein E2]-N6-octanoyl-L-lysine + Acyl-carrier protein (R12427, EC 2.3.1.181). Catalysed by lipoyl(octanoyl) transferase: lipB (Gmet_2747).
2. [Lipoyl-carrier protein E2]-N6-octanoyl-L-lysine <=> Enzyme N6-(dihydrolipoyl)lysine. [Lipoyl-carrier protein E2]-N6-octanoyl-L-lysine + [Fe-S] cluster scaffold protein carrying a [4Fe-4S]2+ cluster + 2 S-Adenosyl-L-methionine + 2 Reduced [2Fe-2S] ferredoxin + 8 H+ <=> Enzyme N6-(dihydrolipoyl)lysine + [Fe-S] cluster scaffold protein + 2 Hydrogen sulfide + 4 Fe2+ + 2 L-Methionine + 2 5'-Deoxyadenosine + 2 Oxidized [2Fe-2S] ferredoxin (R12423, EC 2.8.1.8). Catalysed by lipoyl synthase: lipA (Gmet_3150).
3. From the substrate of step 1: Octanoyl-[acp] <=> [Glycine cleavage system H]-N6-octanoyl-L-lysine. Octanoyl-[acp] + Glycine cleavage system H <=> [Glycine cleavage system H]-N6-octanoyl-L-lysine + Acyl-carrier protein (R12428, EC 2.3.1.181). Catalysed by lipoyl(octanoyl) transferase: lipB; lipoyl(octanoyl) transferase: lplA (Gmet_3151).
4. [Glycine cleavage system H]-N6-octanoyl-L-lysine <=> Dihydrolipoylprotein. [Glycine cleavage system H]-N6-octanoyl-L-lysine + [Fe-S] cluster scaffold protein carrying a [4Fe-4S]2+ cluster + 2 S-Adenosyl-L-methionine + 2 Reduced [2Fe-2S] ferredoxin + 8 H+ <=> Dihydrolipoylprotein + [Fe-S] cluster scaffold protein + 2 Hydrogen sulfide + 4 Fe2+ + 2 L-Methionine + 2 5'-Deoxyadenosine + 2 Oxidized [2Fe-2S] ferredoxin (R12424, EC 2.8.1.8). Catalysed by lipoyl synthase: lipA.

## Reaction sequence 29
1. L-Glutamate <=> L-Glutamyl 5-phosphate. ATP + L-Glutamate <=> ADP + L-Glutamyl 5-phosphate (R00239, EC 2.7.2.11). Catalysed by glutamate 5-kinase: proB (Gmet_3198).
2. L-Glutamyl 5-phosphate <=> L-Glutamate 5-semialdehyde. L-Glutamate 5-semialdehyde + Orthophosphate + NADP+ <=> L-Glutamyl 5-phosphate + NADPH + H+ (R03313, EC 1.2.1.41). Catalysed by glutamate-5-semialdehyde dehydrogenase: proA (Gmet_3199).
3. L-Glutamate 5-semialdehyde <=> (S)-1-Pyrroline-5-carboxylate. L-Glutamate 5-semialdehyde <=> (S)-1-Pyrroline-5-carboxylate + H2O (R03314). Non-enzymatic.
4. (S)-1-Pyrroline-5-carboxylate <=> L-Proline. L-Proline + NADP+ <=> (S)-1-Pyrroline-5-carboxylate + NADPH + H+ (R01251, EC 1.5.1.2). Catalysed by pyrroline-5-carboxylate reductase: proC (Gmet_0899).

## Reaction sequence 30
1. Benzoyl-CoA => Cyclohexa-1,5-diene-1-carbonyl-CoA. Benzoyl-CoA + Reduced acceptor <=> Cyclohexa-1,5-diene-1-carbonyl-CoA + Acceptor (R10961, EC 1.3.-.-). Catalysed by benzoyl-CoA reductase subunit BamB: bamB-1 (Gmet_2087); benzoyl-CoA reductase subunit BamC: bamC-1 (Gmet_2086).
2. Cyclohexa-1,5-diene-1-carbonyl-CoA <=> 6-Hydroxycyclohex-1-ene-1-carbonyl-CoA. Cyclohexa-1,5-diene-1-carbonyl-CoA + H2O <=> 6-Hydroxycyclohex-1-ene-1-carbonyl-CoA (R05597, EC 4.2.1.100). Catalysed by cyclohexa-1,5-dienecarbonyl-CoA hydratase: bamR (Gmet_2150).
3. 6-Hydroxycyclohex-1-ene-1-carbonyl-CoA <=> 6-Oxocyclohex-1-ene-1-carbonyl-CoA. 6-Hydroxycyclohex-1-ene-1-carbonyl-CoA + NAD+ <=> 6-Oxocyclohex-1-ene-1-carbonyl-CoA + NADH + H+ (R05581, EC 1.1.1.368). Catalysed by 6-hydroxycyclohex-1-ene-1-carbonyl-CoA dehydrogenase: bamQ (Gmet_2151).
4. 6-Oxocyclohex-1-ene-1-carbonyl-CoA <=> 3-Hydroxypimeloyl-CoA. 6-Oxocyclohex-1-ene-1-carbonyl-CoA + 2 H2O <=> 3-Hydroxypimeloyl-CoA (R05594, EC 3.7.1.21). Catalysed by 6-oxocyclohex-1-ene-carbonyl-CoA hydrolase: bamA (Gmet_2088), Gmet_3305.

## Reaction sequence 31
1. Nitrate <=> Nitrite. Nitrite + Acceptor + H2O <=> Nitrate + Reduced acceptor (R00798, EC 1.7.99.-). Catalysed by nitrate reductase / nitrite oxidoreductase, alpha subunit: narG-1 (Gmet_0329), narG-2 (Gmet_1020); nitrate reductase / nitrite oxidoreductase, beta subunit: narH-1 (Gmet_0330), narH-2 (Gmet_1021); nitrate reductase gamma subunit: narI-1 (Gmet_0332), narI-2 (Gmet_1022). Alternatively: Nitrate + Hydroquinone <=> Nitrite + Quinone + H2O (R09497, EC 1.7.5.1). Catalysed by nitrate reductase / nitrite oxidoreductase, alpha subunit: narG-1, narG-2; nitrate reductase / nitrite oxidoreductase, beta subunit: narH-1, narH-2; nitrate reductase gamma subunit: narI-1, narI-2.
2. Nitrite <=> Ammonia. Ammonia + 2 H2O + 6 Ferricytochrome c <=> Nitrite + 6 Ferrocytochrome c + 6 H+ (R05712, EC 1.7.2.2). Catalysed by nitrite reductase (cytochrome c-552): nrfA-1 (Gmet_0294), nrfA-2 (Gmet_0296); cytochrome c nitrite reductase small subunit: nrfH (Gmet_0295).

## Reaction sequence 32
1. Phosphatidate <=> CDP-diacylglycerol. CTP + Phosphatidate <=> Diphosphate + CDP-diacylglycerol (R01799, EC 2.7.7.41). Catalysed by phosphatidate cytidylyltransferase: cdsA (Gmet_1255).
2. CDP-diacylglycerol <=> Phosphatidylserine. CDP-diacylglycerol + L-Serine <=> CMP + Phosphatidylserine (R01800, EC 2.7.8.8). Catalysed by CDP-diacylglycerol---serine O-phosphatidyltransferase: pssA (Gmet_1264).
3. Phosphatidylserine <=> Phosphatidylethanolamine. Phosphatidylserine <=> Phosphatidylethanolamine + CO2 (R02055, EC 4.1.1.65). Catalysed by phosphatidylserine decarboxylase: Gmet_1263, Gmet_1483.

## Reaction sequence 33
1. Carbamoyl phosphate + L-Ornithine <=> L-Citrulline. Carbamoyl phosphate + L-Ornithine <=> Orthophosphate + L-Citrulline (R01398, EC 2.1.3.3). Catalysed by ornithine carbamoyltransferase: argF (Gmet_0205).
2. L-Citrulline + L-Aspartate <=> N-(L-Arginino)succinate. ATP + L-Citrulline + L-Aspartate <=> AMP + Diphosphate + N-(L-Arginino)succinate (R01954, EC 6.3.4.5). Catalysed by argininosuccinate synthase: argG (Gmet_0206).
3. N-(L-Arginino)succinate <=> L-Arginine + Fumarate. N-(L-Arginino)succinate <=> Fumarate + L-Arginine (R01086, EC 4.3.2.1). Catalysed by argininosuccinate lyase: argH (Gmet_0209).

## Reaction sequence 34
1. L-Serine <=> O-Acetyl-L-serine. L-Serine + Acetyl-CoA <=> O-Acetyl-L-serine + CoA (R00586, EC 2.3.1.30). Catalysed by serine O-acetyltransferase: cysE (Gmet_0870).
2. O-Acetyl-L-serine + Hydrogen sulfide <=> L-Cysteine. O-Acetyl-L-serine + Hydrogen sulfide <=> L-Cysteine + Acetate (R00897, EC 2.5.1.47). Catalysed by cysteine synthase: cysK-2 (Gmet_1558), cysK-1 (Gmet_2988).

## Reaction sequence 35
1. Acetyl-CoA <=> Acetyl phosphate. Acetyl-CoA + Orthophosphate <=> CoA + Acetyl phosphate (R00230, EC 2.3.1.8). Catalysed by phosphate acetyltransferase: pta (Gmet_1035).
2. Acetyl phosphate <=> Acetate. ATP + Acetate <=> ADP + Acetyl phosphate (R00315, EC 2.7.2.1). Catalysed by acetate kinase: Gmet_0149, ackA (Gmet_1034).

## Reaction sequence 36
1. (S)-Malate <=> Pyruvate + CO2. (S)-Malate + NADP+ <=> Pyruvate + CO2 + NADPH + H+ (R00216, EC 1.1.1.40). Catalysed by malate dehydrogenase (oxaloacetate-decarboxylating)(NADP+): maeB (Gmet_1637).
2. Pyruvate <=> Phosphoenolpyruvate. ATP + Pyruvate + Orthophosphate <=> AMP + Phosphoenolpyruvate + Diphosphate (R00206, EC 2.7.9.1). Catalysed by pyruvate, orthophosphate dikinase: ppdK (Gmet_2940).

This pathway is Metabolic pathways - Geobacter metallireducens.
KEGG pathway gme01100
